AGORA2 Escherichia coli O104 H4 str 11 4632 C2: Thiamine metabolism
Organism: Escherichia coli O104 H4 str 11 4632 C2
15 reactions and 23 genes.

1. 4-amino-5-hydroxymethyl-2-methylpyrimidine synthetase
   5-amino-1-(5-phospho-D-ribosyl)imidazole + H2O → 4-Amino-5-hydroxymethyl-2-methylpyrimidine + glycolaldehyde + 0.5 O2 + phosphate  (cytosol)
   Genes: EULG_RS19405

2. hydroxymethylpyrimidine kinase (ATP), EC 2.7.1.49
   4-Amino-5-hydroxymethyl-2-methylpyrimidine + ATP → 4-Amino-2-methyl-5-phosphomethylpyrimidine + ADP + H+  (cytosol)
   Genes: EULG_RS05080

3. phosphomethylpyrimidine kinase, EC 2.7.4.7
   4-Amino-2-methyl-5-phosphomethylpyrimidine + ATP → 2-Methyl-4-amino-5-hydroxymethylpyrimidine diphosphate + ADP  (cytosol)
   Genes: 1068618.3.4256_18.peg

4. thiamine-phosphate diphosphorylase, EC 2.5.1.3
   2-Methyl-4-amino-5-hydroxymethylpyrimidine diphosphate + 4-Methyl-5-(2-phosphoethyl)-thiazole + H+ → Diphosphate + Thiamin monophosphate  (cytosol)
   Genes: EULG_RS19410

5. Thiamin Phosphatase, EC 3.1.3.1, 3.1.3.100, 3.1.3.2
   H2O + Thiamin monophosphate → phosphate + Thiamin  (cytosol)
   Genes: WP_001299673.1

6. thiamine kinase, EC 2.7.1.89
   ATP + Thiamin → ADP + H+ + Thiamin monophosphate  (cytosol)
   Genes: WP_001116554.1 or EULG_RS10915

7. thiamine-phosphate kinase, EC 2.7.4.16
   ATP + Thiamin monophosphate → ADP + Thiamine diphosphate  (cytosol)
   Genes: EULG_RS15140 or WP_000742107.1

8. Thiamine-phosphate diphosphorylase
   2-Methyl-4-amino-5-hydroxymethylpyrimidine diphosphate + 4-Methyl-5-[2-(phosphonooxy)ethyl]-1,3-thiazole-2-carboxylate + 2 H+ ⇌ CO2 + Diphosphate + Thiamin monophosphate  (cytosol)
   Genes: 1068618.3.1200_5.peg

9. thiaminase, EC 3.5.99.2
   H2O + Thiamin → 4-Amino-5-hydroxymethyl-2-methylpyrimidine + 4-Methyl-5-(2-hydroxyethyl)-thiazole + H+  (cytosol)
   Genes: EULG_RS13965 or WP_001237072.1 or WP_000766907.1

10. hydroxyethylthiazole kinase, EC 2.7.1.50
   4-Methyl-5-(2-hydroxyethyl)-thiazole + ATP → 4-Methyl-5-(2-phosphoethyl)-thiazole + ADP + H+  (cytosol)
   Genes: WP_001195605.1 or EULG_RS05075

11. 4-amino-2-methyl-5-phosphomethylpyrimidine synthetase
   5-amino-1-(5-phospho-D-ribosyl)imidazole + H2O + NAD+ → 4-Amino-2-methyl-5-phosphomethylpyrimidine + 2 Formate + 3 H+ + NADH  (cytosol)

12. 4-amino-2-methyl-5-phosphomethylpyrimidine synthetase
   5-amino-1-(5-phospho-D-ribosyl)imidazole + S-Adenosyl-L-methionine → 4-Amino-2-methyl-5-phosphomethylpyrimidine + carbon monoxide + 5-Deoxyadenosine + Formate + 2 H+ + L-methionine  (cytosol)
   Genes: 1068618.3.1201_16.peg

13. tRNA uracil 4-sulfurtransferase
   Adenylyl-[ThiS protein] + S-sulfanylcysteine-[IscS protein] + NADPH ⇌ AMP + HS-[IscS protein] + NADP+ + Thiocarboxy-[ThiS protein]  (cytosol)
   Genes: 1068618.3.2137_21.peg

14. Thiazole synthase
   1-deoxy-D-xylulose 5-phosphate + Iminoglycine + Thiocarboxy-[ThiS protein] ⇌ 2-[(2R,5Z)-2-Carboxy-4-methylthiazol-5(2H)-ylidene]ethyl phosphate + 2 H2O + H+ + [ThiS protein]  (cytosol)
   Genes: 1068618.3.1197.peg

15. thiazole phosphate synthesis
   ATP + L-cysteine + 1-deoxy-D-xylulose 5-phosphate + L-tyrosine → 4-Hydroxy-benzyl alcohol + 4-Methyl-5-(2-phosphoethyl)-thiazole + L-alanine + AMP + CO2 + H2O + H+ + Diphosphate  (cytosol)
   Genes: EULG_RS19415 and unknown gene and WP_000144575.1 and (WP_001166230.1 or EULG_RS19420) and unknown gene and EULG_RS19425